Reactions with no subsystem in Saccharomyces cerevisiae S288C (part 23 of 120)
Subsystem of modelSCE_hLF (edkerk/pcSecYeastSpecies), a genome-scale metabolic model of Saccharomyces cerevisiae S288C. It holds 21266 reactions and 874 genes.

4606. YBR021W cycle accumulation sec acc kar2p complex
   160 H2O + 160 ATP + YBR021W_misf2 => 160 H+ + 160 phosphate + 160 ADP + YBR021W_misfolding_acc  (endoplasmic reticulum)

4607. YBR021W ERAD sec Dsk2p Rad23p Uba1p complex
   YBR021W_misf_G6 => YBR021W_misfolding  (cytoplasm)

4608. YBR021W_degradation_misfolding_c
   YBR021W_misfolding => YBR021W_subunit  (cytoplasm)

4609. r_YBR021W_subunit_degradation
   822 H2O + 822 ATP + YBR021W_subunit => 822 H+ + 822 phosphate + 24 L-glutamate + 16 L-methionine + 51 L-alanine + 15 L-glutamine + 822 ADP + 22 L-aspartate + 37 L-glycine + 21 L-arginine + 29 L-asparagine + 64 L-serine + 16 L-cysteine + 11 L-histidine + 46 L-isoleucine + 26 L-proline + 25 L-threonine + 22 L-tryptophan + 33 L-tyrosine + 54 L-leucine + 29 L-lysine + 49 L-phenylalanine + 44 L-valine  (cytoplasm)

4610. YBR021W_COPII_TransM_ERGL1B_sec_Sec12p_Sar1p_Sec23p_Sec24p_Bet1p_Bos1p_complex Pre budding complex forming for soluble proteins
   H2O + GTP + YBR021W => H+ + phosphate + GDP + YBR021W_COP_coated  (endoplasmic reticulum)

4611. YBR021W Mature
   YBR021W => YBR021W_mature  (Golgi)

4612. YBR023C ERAD misfold sec Kar2p complex
   29 H2O + 29 ATP + YBR023C => 29 H+ + 29 phosphate + 29 ADP + YBR023C_misf  (endoplasmic reticulum)

4613. YBR023C_ERAD2B
   YBR023C_misf => YBR023C_misf_G1  (endoplasmic reticulum)

4614. YBR023C_ER no real function3
   YBR023C_misf_G1 => YBR023C_misf_G2  (endoplasmic reticulum)

4615. YBR023C_ER no real function4
   YBR023C_misf_G2 => YBR023C_misf_G3  (endoplasmic reticulum)

4616. YBR023C_GPImisfoldII
   YBR023C_misf_G3 => YBR023C_misf_G4  (endoplasmic reticulum)

4617. YBR023C_Survaliancecplx formation of misfoled protein_Yos9p_Hrd3p_Hrd1p_Usa1p_Der1p
   YBR023C_misf_G4 => YBR023C_misf_G5  (endoplasmic reticulum)

4618. YBR023C_cycle_accumulation
   YBR023C_misf => YBR023C_misf2  (endoplasmic reticulum)

4619. YBR023C cycle accumulation sec acc kar2p complex
   290 H2O + 290 ATP + YBR023C_misf2 => 290 H+ + 290 phosphate + 290 ADP + YBR023C_misfolding_acc  (endoplasmic reticulum)

4620. YBR023C ERAD sec Dsk2p Rad23p Uba1p complex
   YBR023C_misf_G6 => YBR023C_misfolding  (cytoplasm)

4621. YBR023C_degradation_misfolding_c
   YBR023C_misfolding => YBR023C_subunit  (cytoplasm)

4622. r_YBR023C_subunit_degradation
   1514 H2O + 1514 ATP + YBR023C_subunit => 1514 H+ + 1514 phosphate + 54 L-glutamate + 31 L-methionine + 59 L-alanine + 35 L-glutamine + 1514 ADP + 84 L-aspartate + 62 L-glycine + 46 L-arginine + 59 L-asparagine + 105 L-serine + 22 L-cysteine + 23 L-histidine + 73 L-isoleucine + 55 L-proline + 73 L-threonine + 23 L-tryptophan + 41 L-tyrosine + 102 L-leucine + 83 L-lysine + 56 L-phenylalanine + 80 L-valine  (cytoplasm)

4623. YBR023C_COPII_TransM_ERGL1B_sec_Sec12p_Sar1p_Sec23p_Sec24p_Bet1p_Bos1p_complex Pre budding complex forming for soluble proteins
   H2O + GTP + YBR023C => H+ + phosphate + GDP + YBR023C_COP_coated  (endoplasmic reticulum)

4624. YBR023C Mature
   YBR023C => YBR023C_mature  (Golgi)

4625. YBR026C folding into m
   YBR026C_peptide => YBR026C_folding  (mitochondrion)

4626. YBR026C Misfolding
   YBR026C_folding => YBR026C_misfolding  (mitochondrion)

4627. YBR026C Misfolding
   YBR026C_misfolding => YBR026C_subunit  (mitochondrion)

4628. YBR029C ERAD misfold sec Kar2p complex
   11 H2O + 11 ATP + YBR029C => 11 H+ + 11 phosphate + 11 ADP + YBR029C_misf  (endoplasmic reticulum)

4629. YBR029C_ERAD2B
   YBR029C_misf => YBR029C_misf_G1  (endoplasmic reticulum)

4630. YBR029C_ER no real function3
   YBR029C_misf_G1 => YBR029C_misf_G2  (endoplasmic reticulum)

4631. YBR029C_ER no real function4
   YBR029C_misf_G2 => YBR029C_misf_G3  (endoplasmic reticulum)

4632. YBR029C_GPImisfoldII
   YBR029C_misf_G3 => YBR029C_misf_G4  (endoplasmic reticulum)

4633. YBR029C sec Cue1p Ubc6p Ubc7p Hrd1p Hrd3p Der1p complex
   YBR029C_misf_G4 => YBR029C_misf_G5  (endoplasmic reticulum)

4634. YBR029C_ERADM2_sec_Cue1p_Ubc6p_Ubc7p_Doa10p_complex
   YBR029C_misf_G4 => YBR029C_misf_G5  (endoplasmic reticulum)

4635. YBR029C_cycle_accumulation
   YBR029C_misf => YBR029C_misf2  (endoplasmic reticulum)

4636. YBR029C cycle accumulation sec acc kar2p complex
   110 H2O + 110 ATP + YBR029C_misf2 => 110 H+ + 110 phosphate + 110 ADP + YBR029C_misfolding_acc  (endoplasmic reticulum)

4637. YBR029C ERAD sec Dsk2p Rad23p Uba1p complex
   YBR029C_misf_G6 => YBR029C_misfolding  (cytoplasm)

4638. YBR029C_degradation_misfolding_c
   YBR029C_misfolding => YBR029C_subunit  (cytoplasm)

4639. r_YBR029C_subunit_degradation
   594 H2O + 594 ATP + YBR029C_subunit => 594 H+ + 594 phosphate + 19 L-glutamate + 8 L-methionine + 24 L-alanine + 9 L-glutamine + 594 ADP + 15 L-aspartate + 24 L-glycine + 10 L-arginine + 20 L-asparagine + 30 L-serine + 12 L-cysteine + 12 L-histidine + 40 L-isoleucine + 16 L-proline + 38 L-threonine + 5 L-tryptophan + 15 L-tyrosine + 54 L-leucine + 33 L-lysine + 45 L-phenylalanine + 29 L-valine  (cytoplasm)

4640. YBR029C_COPII_TransM_ERGL1B_sec_Sec12p_Sar1p_Sec23p_Sec24p_Bet1p_Bos1p_complex Pre budding complex forming for soluble proteins
   H2O + GTP + YBR029C => H+ + phosphate + GDP + YBR029C_COP_coated  (endoplasmic reticulum)

4641. YBR029C Mature
   YBR029C => YBR029C_mature  (Golgi)

4642. YBR029C_mature_GLER3_final demand
   YBR029C_mature => YBR029C_folding  (endoplasmic reticulum)

4643. YBR034C folding into n
   YBR034C_peptide => YBR034C_folding  (nucleus)

4644. YBR034C Misfolding
   YBR034C_folding => YBR034C_misfolding  (nucleus)

4645. YBR034C Misfolding
   YBR034C_misfolding => YBR034C_subunit  (nucleus)

4646. YBR035C folding into m
   YBR035C_peptide => YBR035C_folding  (mitochondrion)

4647. YBR035C Misfolding
   YBR035C_folding => YBR035C_misfolding  (mitochondrion)

4648. YBR035C Misfolding
   YBR035C_misfolding => YBR035C_subunit  (mitochondrion)

4649. YBR036C_degradation_misfolding_c
   YBR036C_misfolding => YBR036C_subunit  (cytoplasm)

4650. r_YBR036C_subunit_degradation
   510 H2O + 510 ATP + YBR036C_subunit => 510 H+ + 510 phosphate + 15 L-glutamate + 15 L-methionine + 24 L-alanine + 10 L-glutamine + 510 ADP + 14 L-aspartate + 23 L-glycine + 11 L-arginine + 25 L-asparagine + 38 L-serine + 7 L-cysteine + 4 L-histidine + 34 L-isoleucine + 17 L-proline + 24 L-threonine + 7 L-tryptophan + 11 L-tyrosine + 47 L-leucine + 18 L-lysine + 22 L-phenylalanine + 28 L-valine  (cytoplasm)

4651. YBR036C M8 GLNG Golgi N linked glycosylation I sec Och1p complex
   2 GDP-alpha-D-mannose + YBR036C_M8 => 2 GDP + YBR036C_M8_GNG_G1  (Golgi)

4652. YBR036C M8 GLNG Golgi N linked glycosylation II sec MPOLI complex
   18 GDP-alpha-D-mannose + YBR036C_M8_GNG_G1 => 18 GDP + YBR036C_M8_GNG_G2  (Golgi)

4653. YBR036C M8 GLNG Golgi N linked glycosylation III sec MPoLII complex
   60 GDP-alpha-D-mannose + YBR036C_M8_GNG_G2 => 60 GDP + YBR036C_M8_GNG_G3  (Golgi)

4654. YBR036C M8 GLNG Golgi N linked glycosylation II sec Mnn1p Mnn2p Mnn5p complex
   2 GDP-alpha-D-mannose + YBR036C_M8_GNG_G3 => 2 GDP + YBR036C_M8_GNG_G4  (Golgi)

4655. YBR036C_M8_GNG_G4 Mature
   YBR036C_M8_GNG_G4 => YBR036C_M8_GNG_G4_mature  (Golgi)

4656. YBR038W_degradation_misfolding_c
   YBR038W_misfolding => YBR038W_subunit  (cytoplasm)

4657. r_YBR038W_subunit_degradation
   1251 H2O + 1251 ATP + YBR038W_subunit => 1251 H+ + 1251 phosphate + 50 L-glutamate + 25 L-methionine + 66 L-alanine + 36 L-glutamine + 1251 ADP + 48 L-aspartate + 45 L-glycine + 49 L-arginine + 50 L-asparagine + 89 L-serine + 12 L-cysteine + 21 L-histidine + 53 L-isoleucine + 43 L-proline + 50 L-threonine + 17 L-tryptophan + 43 L-tyrosine + 89 L-leucine + 61 L-lysine + 57 L-phenylalanine + 60 L-valine  (cytoplasm)

4658. YBR038W M8 GLNG Golgi N linked glycosylation I sec Och1p complex
   3 GDP-alpha-D-mannose + YBR038W_M8 => 3 GDP + YBR038W_M8_GNG_G1  (Golgi)

4659. YBR038W M8 GLNG Golgi N linked glycosylation II sec MPOLI complex
   27 GDP-alpha-D-mannose + YBR038W_M8_GNG_G1 => 27 GDP + YBR038W_M8_GNG_G2  (Golgi)

4660. YBR038W M8 GLNG Golgi N linked glycosylation III sec MPoLII complex
   90 GDP-alpha-D-mannose + YBR038W_M8_GNG_G2 => 90 GDP + YBR038W_M8_GNG_G3  (Golgi)

4661. YBR038W M8 GLNG Golgi N linked glycosylation II sec Mnn1p Mnn2p Mnn5p complex
   3 GDP-alpha-D-mannose + YBR038W_M8_GNG_G3 => 3 GDP + YBR038W_M8_GNG_G4  (Golgi)

4662. YBR038W_M8_GNG_G4 Mature
   YBR038W_M8_GNG_G4 => YBR038W_M8_GNG_G4_mature  (Golgi)

4663. YBR039W folding into m
   YBR039W_peptide => YBR039W_folding  (mitochondrion)

4664. YBR039W Misfolding
   YBR039W_folding => YBR039W_misfolding  (mitochondrion)

4665. YBR039W Misfolding
   YBR039W_misfolding => YBR039W_subunit  (mitochondrion)

4666. YBR041W_degradation_misfolding_c
   YBR041W_misfolding => YBR041W_subunit  (cytoplasm)

4667. r_YBR041W_subunit_degradation
   842 H2O + 842 ATP + YBR041W_subunit => 842 H+ + 842 phosphate + 35 L-glutamate + 14 L-methionine + 37 L-alanine + 26 L-glutamine + 842 ADP + 36 L-aspartate + 38 L-glycine + 28 L-arginine + 30 L-asparagine + 36 L-serine + 9 L-cysteine + 15 L-histidine + 42 L-isoleucine + 26 L-proline + 41 L-threonine + 13 L-tryptophan + 34 L-tyrosine + 64 L-leucine + 47 L-lysine + 39 L-phenylalanine + 39 L-valine  (cytoplasm)

4668. YBR041W M8 GLNG Golgi N linked glycosylation I sec Och1p complex
   4 GDP-alpha-D-mannose + YBR041W_M8 => 4 GDP + YBR041W_M8_GNG_G1  (Golgi)

4669. YBR041W M8 GLNG Golgi N linked glycosylation II sec MPOLI complex
   36 GDP-alpha-D-mannose + YBR041W_M8_GNG_G1 => 36 GDP + YBR041W_M8_GNG_G2  (Golgi)

4670. YBR041W M8 GLNG Golgi N linked glycosylation III sec MPoLII complex
   120 GDP-alpha-D-mannose + YBR041W_M8_GNG_G2 => 120 GDP + YBR041W_M8_GNG_G3  (Golgi)

4671. YBR041W M8 GLNG Golgi N linked glycosylation II sec Mnn1p Mnn2p Mnn5p complex
   4 GDP-alpha-D-mannose + YBR041W_M8_GNG_G3 => 4 GDP + YBR041W_M8_GNG_G4  (Golgi)

4672. YBR041W_M8_GNG_G4 Mature
   YBR041W_M8_GNG_G4 => YBR041W_M8_GNG_G4_mature  (Golgi)

4673. YBR042C folding into lp
   YBR042C_peptide => YBR042C_folding  (lipid particle)

4674. YBR042C Misfolding
   YBR042C_folding => YBR042C_misfolding  (lipid particle)

4675. YBR042C Misfolding
   YBR042C_misfolding => YBR042C_subunit  (lipid particle)

4676. YBR046C folding into n
   YBR046C_peptide => YBR046C_folding  (nucleus)

4677. YBR046C Misfolding
   YBR046C_folding => YBR046C_misfolding  (nucleus)

4678. YBR046C Misfolding
   YBR046C_misfolding => YBR046C_subunit  (nucleus)

4679. YBR058C A ERAD misfold sec Kar2p complex
   2 H2O + 2 ATP + YBR058C_A => 2 H+ + 2 phosphate + 2 ADP + YBR058C_A_misf  (endoplasmic reticulum)

4680. YBR058C_A_ERAD2B
   YBR058C_A_misf => YBR058C_A_misf_G1  (endoplasmic reticulum)

4681. YBR058C_A_ER no real function3
   YBR058C_A_misf_G1 => YBR058C_A_misf_G2  (endoplasmic reticulum)

4682. YBR058C_A_ER no real function4
   YBR058C_A_misf_G2 => YBR058C_A_misf_G3  (endoplasmic reticulum)

4683. YBR058C A GPImisfoldII
   YBR058C_A_misf_G3 => YBR058C_A_misf_G4  (endoplasmic reticulum)

4684. YBR058C A sec Cue1p Ubc6p Ubc7p Hrd1p Hrd3p Der1p complex
   YBR058C_A_misf_G4 => YBR058C_A_misf_G5  (endoplasmic reticulum)

4685. YBR058C_A_ERADM2_sec_Cue1p_Ubc6p_Ubc7p_Doa10p_complex
   YBR058C_A_misf_G4 => YBR058C_A_misf_G5  (endoplasmic reticulum)

4686. YBR058C_A_cycle_accumulation
   YBR058C_A_misf => YBR058C_A_misf2  (endoplasmic reticulum)

4687. YBR058C A cycle accumulation sec acc kar2p complex
   20 H2O + 20 ATP + YBR058C_A_misf2 => 20 H+ + 20 phosphate + 20 ADP + YBR058C_A_misfolding_acc  (endoplasmic reticulum)

4688. YBR058C A ERAD sec Dsk2p Rad23p Uba1p complex
   YBR058C_A_misf_G6 => YBR058C_A_misfolding  (cytoplasm)

4689. YBR058C_A_degradation_misfolding_c
   YBR058C_A_misfolding => YBR058C_A_subunit  (cytoplasm)

4690. r_YBR058C_A_subunit_degradation
   104 H2O + 104 ATP + YBR058C_A_subunit => 104 H+ + 104 phosphate + 5 L-glutamate + 4 L-methionine + 2 L-alanine + L-glutamine + 104 ADP + L-aspartate + 3 L-glycine + 2 L-arginine + 2 L-asparagine + 7 L-serine + L-cysteine + 3 L-histidine + 6 L-isoleucine + 2 L-proline + 6 L-threonine + L-tryptophan + 6 L-tyrosine + 9 L-leucine + 6 L-lysine + 10 L-phenylalanine + 4 L-valine  (cytoplasm)

4691. YBR058C_A_COPII_TransM_ERGL1B_sec_Sec12p_Sar1p_Sec23p_Sec24p_Bet1p_Bos1p_complex Pre budding complex forming for soluble proteins
   H2O + GTP + YBR058C_A => H+ + phosphate + GDP + YBR058C_A_COP_coated  (endoplasmic reticulum)

4692. YBR058C_A Mature
   YBR058C_A => YBR058C_A_mature  (Golgi)

4693. YBR068C ERAD misfold sec Kar2p complex
   15 H2O + 15 ATP + YBR068C => 15 H+ + 15 phosphate + 15 ADP + YBR068C_misf  (endoplasmic reticulum)

4694. YBR068C_ERAD2B
   YBR068C_misf => YBR068C_misf_G1  (endoplasmic reticulum)

4695. YBR068C_ER no real function3
   YBR068C_misf_G1 => YBR068C_misf_G2  (endoplasmic reticulum)

4696. YBR068C_ER no real function4
   YBR068C_misf_G2 => YBR068C_misf_G3  (endoplasmic reticulum)

4697. YBR068C_GPImisfoldII
   YBR068C_misf_G3 => YBR068C_misf_G4  (endoplasmic reticulum)

4698. YBR068C_Survaliancecplx formation of misfoled protein_Yos9p_Hrd3p_Hrd1p_Usa1p_Der1p
   YBR068C_misf_G4 => YBR068C_misf_G5  (endoplasmic reticulum)

4699. YBR068C_cycle_accumulation
   YBR068C_misf => YBR068C_misf2  (endoplasmic reticulum)

4700. YBR068C cycle accumulation sec acc kar2p complex
   150 H2O + 150 ATP + YBR068C_misf2 => 150 H+ + 150 phosphate + 150 ADP + YBR068C_misfolding_acc  (endoplasmic reticulum)

4701. YBR068C ERAD sec Dsk2p Rad23p Uba1p complex
   YBR068C_misf_G6 => YBR068C_misfolding  (cytoplasm)

4702. YBR068C_degradation_misfolding_c
   YBR068C_misfolding => YBR068C_subunit  (cytoplasm)

4703. r_YBR068C_subunit_degradation
   791 H2O + 791 ATP + YBR068C_subunit => 791 H+ + 791 phosphate + 24 L-glutamate + 18 L-methionine + 50 L-alanine + 16 L-glutamine + 791 ADP + 23 L-aspartate + 48 L-glycine + 22 L-arginine + 26 L-asparagine + 55 L-serine + 10 L-cysteine + 11 L-histidine + 52 L-isoleucine + 19 L-proline + 29 L-threonine + 10 L-tryptophan + 29 L-tyrosine + 54 L-leucine + 30 L-lysine + 45 L-phenylalanine + 39 L-valine  (cytoplasm)

4704. YBR068C_COPII_TransM_ERGL1B_sec_Sec12p_Sar1p_Sec23p_Sec24p_Bet1p_Bos1p_complex Pre budding complex forming for soluble proteins
   H2O + GTP + YBR068C => H+ + phosphate + GDP + YBR068C_COP_coated  (endoplasmic reticulum)

4705. YBR068C Mature
   YBR068C => YBR068C_mature  (Golgi)

4706. YBR069C ERAD misfold sec Kar2p complex
   16 H2O + 16 ATP + YBR069C => 16 H+ + 16 phosphate + 16 ADP + YBR069C_misf  (endoplasmic reticulum)

4707. YBR069C_ERAD2B
   YBR069C_misf => YBR069C_misf_G1  (endoplasmic reticulum)

4708. YBR069C_ER no real function3
   YBR069C_misf_G1 => YBR069C_misf_G2  (endoplasmic reticulum)

4709. YBR069C_ER no real function4
   YBR069C_misf_G2 => YBR069C_misf_G3  (endoplasmic reticulum)

4710. YBR069C_GPImisfoldII
   YBR069C_misf_G3 => YBR069C_misf_G4  (endoplasmic reticulum)

4711. YBR069C_Survaliancecplx formation of misfoled protein_Yos9p_Hrd3p_Hrd1p_Usa1p_Der1p
   YBR069C_misf_G4 => YBR069C_misf_G5  (endoplasmic reticulum)

4712. YBR069C_cycle_accumulation
   YBR069C_misf => YBR069C_misf2  (endoplasmic reticulum)

4713. YBR069C cycle accumulation sec acc kar2p complex
   160 H2O + 160 ATP + YBR069C_misf2 => 160 H+ + 160 phosphate + 160 ADP + YBR069C_misfolding_acc  (endoplasmic reticulum)

4714. YBR069C ERAD sec Dsk2p Rad23p Uba1p complex
   YBR069C_misf_G6 => YBR069C_misfolding  (cytoplasm)

4715. YBR069C_degradation_misfolding_c
   YBR069C_misfolding => YBR069C_subunit  (cytoplasm)

4716. r_YBR069C_subunit_degradation
   804 H2O + 804 ATP + YBR069C_subunit => 804 H+ + 804 phosphate + 29 L-glutamate + 13 L-methionine + 46 L-alanine + 19 L-glutamine + 804 ADP + 22 L-aspartate + 43 L-glycine + 23 L-arginine + 26 L-asparagine + 60 L-serine + 14 L-cysteine + 13 L-histidine + 47 L-isoleucine + 23 L-proline + 25 L-threonine + 11 L-tryptophan + 24 L-tyrosine + 60 L-leucine + 30 L-lysine + 40 L-phenylalanine + 52 L-valine  (cytoplasm)

4717. YBR069C_COPII_TransM_ERGL1B_sec_Sec12p_Sar1p_Sec23p_Sec24p_Bet1p_Bos1p_complex Pre budding complex forming for soluble proteins
   H2O + GTP + YBR069C => H+ + phosphate + GDP + YBR069C_COP_coated  (endoplasmic reticulum)

4718. YBR069C Mature
   YBR069C => YBR069C_mature  (Golgi)

4719. YBR070C ERAD misfold sec Kar2p complex
   6 H2O + 6 ATP + YBR070C => 6 H+ + 6 phosphate + 6 ADP + YBR070C_misf  (endoplasmic reticulum)

4720. YBR070C_ERAD2B
   YBR070C_misf => YBR070C_misf_G1  (endoplasmic reticulum)

4721. YBR070C_ER no real function3
   YBR070C_misf_G1 => YBR070C_misf_G2  (endoplasmic reticulum)

4722. YBR070C_ER no real function4
   YBR070C_misf_G2 => YBR070C_misf_G3  (endoplasmic reticulum)

4723. YBR070C_GPImisfoldII
   YBR070C_misf_G3 => YBR070C_misf_G4  (endoplasmic reticulum)

4724. YBR070C sec Cue1p Ubc6p Ubc7p Hrd1p Hrd3p Der1p complex
   YBR070C_misf_G4 => YBR070C_misf_G5  (endoplasmic reticulum)

4725. YBR070C_ERADM2_sec_Cue1p_Ubc6p_Ubc7p_Doa10p_complex
   YBR070C_misf_G4 => YBR070C_misf_G5  (endoplasmic reticulum)

4726. YBR070C_cycle_accumulation
   YBR070C_misf => YBR070C_misf2  (endoplasmic reticulum)

4727. YBR070C cycle accumulation sec acc kar2p complex
   60 H2O + 60 ATP + YBR070C_misf2 => 60 H+ + 60 phosphate + 60 ADP + YBR070C_misfolding_acc  (endoplasmic reticulum)

4728. YBR070C ERAD sec Dsk2p Rad23p Uba1p complex
   YBR070C_misf_G6 => YBR070C_misfolding  (cytoplasm)

4729. YBR070C_degradation_misfolding_c
   YBR070C_misfolding => YBR070C_subunit  (cytoplasm)

4730. r_YBR070C_subunit_degradation
   280 H2O + 280 ATP + YBR070C_subunit => 280 H+ + 280 phosphate + 10 L-glutamate + 5 L-methionine + 8 L-alanine + 7 L-glutamine + 280 ADP + 6 L-aspartate + 16 L-glycine + 10 L-arginine + 5 L-asparagine + 15 L-serine + 4 L-cysteine + 7 L-histidine + 18 L-isoleucine + 7 L-proline + 10 L-threonine + 4 L-tryptophan + 8 L-tyrosine + 29 L-leucine + 18 L-lysine + 14 L-phenylalanine + 16 L-valine  (cytoplasm)

4731. YBR070C_COPII_TransM_ERGL1B_sec_Sec12p_Sar1p_Sec23p_Sec24p_Bet1p_Bos1p_complex Pre budding complex forming for soluble proteins
   H2O + GTP + YBR070C => H+ + phosphate + GDP + YBR070C_COP_coated  (endoplasmic reticulum)

4732. YBR070C Mature
   YBR070C => YBR070C_mature  (Golgi)

4733. YBR084W folding into m
   YBR084W_peptide => YBR084W_folding  (mitochondrion)

4734. YBR084W Misfolding
   YBR084W_folding => YBR084W_misfolding  (mitochondrion)

4735. YBR084W Misfolding
   YBR084W_misfolding => YBR084W_subunit  (mitochondrion)

4736. YBR085W folding into m
   YBR085W_peptide => YBR085W_folding  (mitochondrion)

4737. YBR085W Misfolding
   YBR085W_folding => YBR085W_misfolding  (mitochondrion)

4738. YBR085W Misfolding
   YBR085W_misfolding => YBR085W_subunit  (mitochondrion)

4739. YBR092C_degradation_misfolding_c
   YBR092C_misfolding => YBR092C_subunit  (cytoplasm)

4740. r_YBR092C_subunit_degradation
   585 H2O + 585 ATP + YBR092C_subunit => 585 H+ + 585 phosphate + 25 L-glutamate + 10 L-methionine + 31 L-alanine + 16 L-glutamine + 585 ADP + 42 L-aspartate + 31 L-glycine + 15 L-arginine + 29 L-asparagine + 28 L-serine + 8 L-cysteine + 6 L-histidine + 19 L-isoleucine + 14 L-proline + 36 L-threonine + 7 L-tryptophan + 29 L-tyrosine + 37 L-leucine + 20 L-lysine + 27 L-phenylalanine + 21 L-valine  (cytoplasm)

4741. YBR092C M8 GLNG Golgi N linked glycosylation I sec Och1p complex
   12 GDP-alpha-D-mannose + YBR092C_M8 => 12 GDP + YBR092C_M8_GNG_G1  (Golgi)

4742. YBR092C M8 GLNG Golgi N linked glycosylation II sec MPOLI complex
   108 GDP-alpha-D-mannose + YBR092C_M8_GNG_G1 => 108 GDP + YBR092C_M8_GNG_G2  (Golgi)

4743. YBR092C M8 GLNG Golgi N linked glycosylation III sec MPoLII complex
   360 GDP-alpha-D-mannose + YBR092C_M8_GNG_G2 => 360 GDP + YBR092C_M8_GNG_G3  (Golgi)

4744. YBR092C M8 GLNG Golgi N linked glycosylation II sec Mnn1p Mnn2p Mnn5p complex
   12 GDP-alpha-D-mannose + YBR092C_M8_GNG_G3 => 12 GDP + YBR092C_M8_GNG_G4  (Golgi)

4745. YBR092C_M8_GNG_G4 Mature
   YBR092C_M8_GNG_G4 => YBR092C_M8_GNG_G4_mature  (Golgi)

4746. YBR092C_M8_GNG_G4_mature_GLER3_final demand
   YBR092C_mature => YBR092C_folding  (endoplasmic reticulum)

4747. YBR093C_degradation_misfolding_c
   YBR093C_misfolding => YBR093C_subunit  (cytoplasm)

4748. r_YBR093C_subunit_degradation
   585 H2O + 585 ATP + YBR093C_subunit => 585 H+ + 585 phosphate + 22 L-glutamate + 7 L-methionine + 27 L-alanine + 16 L-glutamine + 585 ADP + 41 L-aspartate + 28 L-glycine + 14 L-arginine + 30 L-asparagine + 34 L-serine + 10 L-cysteine + 9 L-histidine + 20 L-isoleucine + 13 L-proline + 37 L-threonine + 7 L-tryptophan + 30 L-tyrosine + 33 L-leucine + 22 L-lysine + 26 L-phenylalanine + 25 L-valine  (cytoplasm)

4749. YBR093C M8 GLNG Golgi N linked glycosylation I sec Och1p complex
   12 GDP-alpha-D-mannose + YBR093C_M8 => 12 GDP + YBR093C_M8_GNG_G1  (Golgi)

4750. YBR093C M8 GLNG Golgi N linked glycosylation II sec MPOLI complex
   108 GDP-alpha-D-mannose + YBR093C_M8_GNG_G1 => 108 GDP + YBR093C_M8_GNG_G2  (Golgi)

4751. YBR093C M8 GLNG Golgi N linked glycosylation III sec MPoLII complex
   360 GDP-alpha-D-mannose + YBR093C_M8_GNG_G2 => 360 GDP + YBR093C_M8_GNG_G3  (Golgi)

4752. YBR093C M8 GLNG Golgi N linked glycosylation II sec Mnn1p Mnn2p Mnn5p complex
   12 GDP-alpha-D-mannose + YBR093C_M8_GNG_G3 => 12 GDP + YBR093C_M8_GNG_G4  (Golgi)

4753. YBR093C_M8_GNG_G4 Mature
   YBR093C_M8_GNG_G4 => YBR093C_M8_GNG_G4_mature  (Golgi)

4754. YBR097W ERAD misfold sec Kar2p complex
   36 H2O + 36 ATP + YBR097W => 36 H+ + 36 phosphate + 36 ADP + YBR097W_misf  (endoplasmic reticulum)

4755. YBR097W_ERAD2B
   YBR097W_misf => YBR097W_misf_G1  (endoplasmic reticulum)

4756. YBR097W_ER no real function3
   YBR097W_misf_G1 => YBR097W_misf_G2  (endoplasmic reticulum)

4757. YBR097W_ER no real function4
   YBR097W_misf_G2 => YBR097W_misf_G3  (endoplasmic reticulum)

4758. YBR097W_GPImisfoldII
   YBR097W_misf_G3 => YBR097W_misf_G4  (endoplasmic reticulum)

4759. YBR097W_Survaliancecplx formation of misfoled protein_Yos9p_Hrd3p_Hrd1p_Usa1p_Der1p
   YBR097W_misf_G4 => YBR097W_misf_G5  (endoplasmic reticulum)

4760. YBR097W_cycle_accumulation
   YBR097W_misf => YBR097W_misf2  (endoplasmic reticulum)

4761. YBR097W cycle accumulation sec acc kar2p complex
   360 H2O + 360 ATP + YBR097W_misf2 => 360 H+ + 360 phosphate + 360 ADP + YBR097W_misfolding_acc  (endoplasmic reticulum)

4762. YBR097W ERAD sec Dsk2p Rad23p Uba1p complex
   YBR097W_misf_G6 => YBR097W_misfolding  (cytoplasm)

4763. YBR097W_degradation_misfolding_c
   YBR097W_misfolding => YBR097W_subunit  (cytoplasm)

4764. r_YBR097W_subunit_degradation
   1890 H2O + 1890 ATP + YBR097W_subunit => 1890 H+ + 1890 phosphate + 85 L-glutamate + 25 L-methionine + 49 L-alanine + 51 L-glutamine + 1890 ADP + 77 L-aspartate + 49 L-glycine + 62 L-arginine + 106 L-asparagine + 140 L-serine + 29 L-cysteine + 26 L-histidine + 137 L-isoleucine + 53 L-proline + 84 L-threonine + 11 L-tryptophan + 54 L-tyrosine + 157 L-leucine + 91 L-lysine + 80 L-phenylalanine + 89 L-valine  (cytoplasm)

4765. YBR097W_s_COPII_normal_ERGL1A_sec_Sec12p_Sar1p_Sec23p_Sec24p_Erv29p_Bet1p_Bos1p_complex Pre budding complex forming for soluble proteins
   H2O + GTP + YBR097W => H+ + phosphate + GDP + YBR097W_COP_coated  (endoplasmic reticulum)

4766. YBR097W Mature
   YBR097W => YBR097W_mature  (Golgi)

4767. YBR097W mature transportFromGolgiToOthercompartment
   YBR097W_mature => YBR097W_folding  (Golgi)

4768. YBR110W_degradation_misfolding_c
   YBR110W_misfolding => YBR110W_subunit  (cytoplasm)

4769. r_YBR110W_subunit_degradation
   556 H2O + 556 ATP + YBR110W_subunit => 556 H+ + 556 phosphate + 19 L-glutamate + 12 L-methionine + 16 L-alanine + 15 L-glutamine + 556 ADP + 25 L-aspartate + 22 L-glycine + 15 L-arginine + 16 L-asparagine + 30 L-serine + 7 L-cysteine + 11 L-histidine + 36 L-isoleucine + 19 L-proline + 17 L-threonine + 7 L-tryptophan + 23 L-tyrosine + 51 L-leucine + 38 L-lysine + 21 L-phenylalanine + 29 L-valine  (cytoplasm)

4770. YBR110W M8 GLNG Golgi N linked glycosylation I sec Och1p complex
   3 GDP-alpha-D-mannose + YBR110W_M8 => 3 GDP + YBR110W_M8_GNG_G1  (Golgi)

4771. YBR110W M8 GLNG Golgi N linked glycosylation II sec MPOLI complex
   27 GDP-alpha-D-mannose + YBR110W_M8_GNG_G1 => 27 GDP + YBR110W_M8_GNG_G2  (Golgi)

4772. YBR110W M8 GLNG Golgi N linked glycosylation III sec MPoLII complex
   90 GDP-alpha-D-mannose + YBR110W_M8_GNG_G2 => 90 GDP + YBR110W_M8_GNG_G3  (Golgi)

4773. YBR110W M8 GLNG Golgi N linked glycosylation II sec Mnn1p Mnn2p Mnn5p complex
   3 GDP-alpha-D-mannose + YBR110W_M8_GNG_G3 => 3 GDP + YBR110W_M8_GNG_G4  (Golgi)

4774. YBR110W_M8_GNG_G4 Mature
   YBR110W_M8_GNG_G4 => YBR110W_M8_GNG_G4_mature  (Golgi)

4775. YBR111C folding into n
   YBR111C_peptide => YBR111C_folding  (nucleus)

4776. YBR111C Misfolding
   YBR111C_folding => YBR111C_misfolding  (nucleus)

4777. YBR111C Misfolding
   YBR111C_misfolding => YBR111C_subunit  (nucleus)

4778. YBR117C folding into n
   YBR117C_peptide => YBR117C_folding  (nucleus)

4779. YBR117C Misfolding
   YBR117C_folding => YBR117C_misfolding  (nucleus)

4780. YBR117C Misfolding
   YBR117C_misfolding => YBR117C_subunit  (nucleus)

4781. YBR127C ERAD misfold sec Kar2p complex
   13 H2O + 13 ATP + YBR127C => 13 H+ + 13 phosphate + 13 ADP + YBR127C_misf  (endoplasmic reticulum)

4782. YBR127C_ERAD2B
   YBR127C_misf => YBR127C_misf_G1  (endoplasmic reticulum)

4783. YBR127C_ER no real function3
   YBR127C_misf_G1 => YBR127C_misf_G2  (endoplasmic reticulum)

4784. YBR127C_ER no real function4
   YBR127C_misf_G2 => YBR127C_misf_G3  (endoplasmic reticulum)

4785. YBR127C_GPImisfoldII
   YBR127C_misf_G3 => YBR127C_misf_G4  (endoplasmic reticulum)

4786. YBR127C_Survaliancecplx formation of misfoled protein_Yos9p_Hrd3p_Hrd1p_Usa1p_Der1p
   YBR127C_misf_G4 => YBR127C_misf_G5  (endoplasmic reticulum)

4787. YBR127C_cycle_accumulation
   YBR127C_misf => YBR127C_misf2  (endoplasmic reticulum)

4788. YBR127C cycle accumulation sec acc kar2p complex
   130 H2O + 130 ATP + YBR127C_misf2 => 130 H+ + 130 phosphate + 130 ADP + YBR127C_misfolding_acc  (endoplasmic reticulum)

4789. YBR127C ERAD sec Dsk2p Rad23p Uba1p complex
   YBR127C_misf_G6 => YBR127C_misfolding  (cytoplasm)

4790. YBR127C_degradation_misfolding_c
   YBR127C_misfolding => YBR127C_subunit  (cytoplasm)

4791. r_YBR127C_subunit_degradation
   672 H2O + 672 ATP + YBR127C_subunit => 672 H+ + 672 phosphate + 44 L-glutamate + 13 L-methionine + 36 L-alanine + 16 L-glutamine + 672 ADP + 36 L-aspartate + 37 L-glycine + 33 L-arginine + 23 L-asparagine + 33 L-serine + L-cysteine + 7 L-histidine + 42 L-isoleucine + 27 L-proline + 31 L-threonine + L-tryptophan + 19 L-tyrosine + 42 L-leucine + 26 L-lysine + 20 L-phenylalanine + 31 L-valine  (cytoplasm)

4792. YBR127C_s_COPII_normal_ERGL1A_sec_Sec12p_Sar1p_Sec23p_Sec24p_Erv29p_Bet1p_Bos1p_complex Pre budding complex forming for soluble proteins
   H2O + GTP + YBR127C => H+ + phosphate + GDP + YBR127C_COP_coated  (endoplasmic reticulum)

4793. YBR127C Mature
   YBR127C => YBR127C_mature  (Golgi)

4794. YBR132C ERAD misfold sec Kar2p complex
   15 H2O + 15 ATP + YBR132C => 15 H+ + 15 phosphate + 15 ADP + YBR132C_misf  (endoplasmic reticulum)

4795. YBR132C_ERAD2B
   YBR132C_misf => YBR132C_misf_G1  (endoplasmic reticulum)

4796. YBR132C_ER no real function3
   YBR132C_misf_G1 => YBR132C_misf_G2  (endoplasmic reticulum)

4797. YBR132C_ER no real function4
   YBR132C_misf_G2 => YBR132C_misf_G3  (endoplasmic reticulum)

4798. YBR132C_GPImisfoldII
   YBR132C_misf_G3 => YBR132C_misf_G4  (endoplasmic reticulum)

4799. YBR132C_Survaliancecplx formation of misfoled protein_Yos9p_Hrd3p_Hrd1p_Usa1p_Der1p
   YBR132C_misf_G4 => YBR132C_misf_G5  (endoplasmic reticulum)

4800. YBR132C_cycle_accumulation
   YBR132C_misf => YBR132C_misf2  (endoplasmic reticulum)

4801. YBR132C cycle accumulation sec acc kar2p complex
   150 H2O + 150 ATP + YBR132C_misf2 => 150 H+ + 150 phosphate + 150 ADP + YBR132C_misfolding_acc  (endoplasmic reticulum)

4802. YBR132C ERAD sec Dsk2p Rad23p Uba1p complex
   YBR132C_misf_G6 => YBR132C_misfolding  (cytoplasm)

4803. YBR132C_degradation_misfolding_c
   YBR132C_misfolding => YBR132C_subunit  (cytoplasm)

4804. r_YBR132C_subunit_degradation
   774 H2O + 774 ATP + YBR132C_subunit => 774 H+ + 774 phosphate + 28 L-glutamate + 12 L-methionine + 42 L-alanine + 14 L-glutamine + 774 ADP + 25 L-aspartate + 39 L-glycine + 24 L-arginine + 25 L-asparagine + 45 L-serine + 14 L-cysteine + 11 L-histidine + 52 L-isoleucine + 26 L-proline + 29 L-threonine + 11 L-tryptophan + 31 L-tyrosine + 57 L-leucine + 28 L-lysine + 42 L-phenylalanine + 42 L-valine  (cytoplasm)

4805. YBR132C_COPII_TransM_ERGL1B_sec_Sec12p_Sar1p_Sec23p_Sec24p_Bet1p_Bos1p_complex Pre budding complex forming for soluble proteins
   H2O + GTP + YBR132C => H+ + phosphate + GDP + YBR132C_COP_coated  (endoplasmic reticulum)

4806. YBR132C Mature
   YBR132C => YBR132C_mature  (Golgi)

4807. YBR145W folding into n
   YBR145W_peptide => YBR145W_folding  (nucleus)

4808. YBR145W Misfolding
   YBR145W_folding => YBR145W_misfolding  (nucleus)

4809. YBR145W Misfolding
   YBR145W_misfolding => YBR145W_subunit  (nucleus)

4810. YBR147W folding into m
   YBR147W_peptide => YBR147W_folding  (mitochondrion)

4811. YBR147W Misfolding
   YBR147W_folding => YBR147W_misfolding  (mitochondrion)

4812. YBR147W Misfolding
   YBR147W_misfolding => YBR147W_subunit  (mitochondrion)

4813. YBR159W ERAD misfold sec Kar2p complex
   9 H2O + 9 ATP + YBR159W => 9 H+ + 9 phosphate + 9 ADP + YBR159W_misf  (endoplasmic reticulum)

4814. YBR159W_ERAD2B
   YBR159W_misf => YBR159W_misf_G1  (endoplasmic reticulum)

4815. YBR159W_ER no real function3
   YBR159W_misf_G1 => YBR159W_misf_G2  (endoplasmic reticulum)

4816. YBR159W_ER no real function4
   YBR159W_misf_G2 => YBR159W_misf_G3  (endoplasmic reticulum)

4817. YBR159W_GPImisfoldII
   YBR159W_misf_G3 => YBR159W_misf_G4  (endoplasmic reticulum)

4818. YBR159W sec Cue1p Ubc6p Ubc7p Hrd1p Hrd3p Der1p complex
   YBR159W_misf_G4 => YBR159W_misf_G5  (endoplasmic reticulum)

4819. YBR159W_ERADM2_sec_Cue1p_Ubc6p_Ubc7p_Doa10p_complex
   YBR159W_misf_G4 => YBR159W_misf_G5  (endoplasmic reticulum)

4820. YBR159W_cycle_accumulation
   YBR159W_misf => YBR159W_misf2  (endoplasmic reticulum)

4821. YBR159W cycle accumulation sec acc kar2p complex
   90 H2O + 90 ATP + YBR159W_misf2 => 90 H+ + 90 phosphate + 90 ADP + YBR159W_misfolding_acc  (endoplasmic reticulum)

4822. YBR159W ERAD sec Dsk2p Rad23p Uba1p complex
   YBR159W_misf_G6 => YBR159W_misfolding  (cytoplasm)

4823. YBR159W_degradation_misfolding_c
   YBR159W_misfolding => YBR159W_subunit  (cytoplasm)

4824. r_YBR159W_subunit_degradation
   423 H2O + 423 ATP + YBR159W_subunit => 423 H+ + 423 phosphate + 19 L-glutamate + 6 L-methionine + 23 L-alanine + 13 L-glutamine + 423 ADP + 8 L-aspartate + 20 L-glycine + 15 L-arginine + 13 L-asparagine + 29 L-serine + 4 L-cysteine + 5 L-histidine + 29 L-isoleucine + 10 L-proline + 22 L-threonine + 3 L-tryptophan + 10 L-tyrosine + 35 L-leucine + 26 L-lysine + 14 L-phenylalanine + 23 L-valine  (cytoplasm)

4825. YBR159W_COPII_TransM_ERGL1B_sec_Sec12p_Sar1p_Sec23p_Sec24p_Bet1p_Bos1p_complex Pre budding complex forming for soluble proteins
   H2O + GTP + YBR159W => H+ + phosphate + GDP + YBR159W_COP_coated  (endoplasmic reticulum)

4826. YBR159W Mature
   YBR159W => YBR159W_mature  (Golgi)

4827. YBR161W ERAD misfold sec Kar2p complex
   9 H2O + 9 ATP + YBR161W => 9 H+ + 9 phosphate + 9 ADP + YBR161W_misf  (endoplasmic reticulum)

4828. YBR161W_ERAD2B
   YBR161W_misf => YBR161W_misf_G1  (endoplasmic reticulum)

4829. YBR161W_ER no real function3
   YBR161W_misf_G1 => YBR161W_misf_G2  (endoplasmic reticulum)

4830. YBR161W_ER no real function4
   YBR161W_misf_G2 => YBR161W_misf_G3  (endoplasmic reticulum)

4831. YBR161W_GPImisfoldII
   YBR161W_misf_G3 => YBR161W_misf_G4  (endoplasmic reticulum)

4832. YBR161W_Survaliancecplx formation of misfoled protein_Yos9p_Hrd3p_Hrd1p_Usa1p_Der1p
   YBR161W_misf_G4 => YBR161W_misf_G5  (endoplasmic reticulum)

4833. YBR161W_cycle_accumulation
   YBR161W_misf => YBR161W_misf2  (endoplasmic reticulum)

4834. YBR161W cycle accumulation sec acc kar2p complex
   90 H2O + 90 ATP + YBR161W_misf2 => 90 H+ + 90 phosphate + 90 ADP + YBR161W_misfolding_acc  (endoplasmic reticulum)

4835. YBR161W ERAD sec Dsk2p Rad23p Uba1p complex
   YBR161W_misf_G6 => YBR161W_misfolding  (cytoplasm)

4836. YBR161W_degradation_misfolding_c
   YBR161W_misfolding => YBR161W_subunit  (cytoplasm)

4837. r_YBR161W_subunit_degradation
   461 H2O + 461 ATP + YBR161W_subunit => 461 H+ + 461 phosphate + 14 L-glutamate + 7 L-methionine + 9 L-alanine + 9 L-glutamine + 461 ADP + 24 L-aspartate + 17 L-glycine + 17 L-arginine + 19 L-asparagine + 26 L-serine + 5 L-cysteine + 11 L-histidine + 25 L-isoleucine + 20 L-proline + 25 L-threonine + 10 L-tryptophan + 23 L-tyrosine + 29 L-leucine + 30 L-lysine + 24 L-phenylalanine + 12 L-valine  (cytoplasm)

4838. YBR161W_COPII_TransM_ERGL1B_sec_Sec12p_Sar1p_Sec23p_Sec24p_Bet1p_Bos1p_complex Pre budding complex forming for soluble proteins
   H2O + GTP + YBR161W => H+ + phosphate + GDP + YBR161W_COP_coated  (endoplasmic reticulum)

4839. YBR161W Mature
   YBR161W => YBR161W_mature  (Golgi)

4840. YBR176W folding into m
   YBR176W_peptide => YBR176W_folding  (mitochondrion)

4841. YBR176W Misfolding
   YBR176W_folding => YBR176W_misfolding  (mitochondrion)

4842. YBR176W Misfolding
   YBR176W_misfolding => YBR176W_subunit  (mitochondrion)

4843. YBR180W folding into p
   YBR180W_peptide => YBR180W_folding  (peroxisome)

4844. YBR180W Misfolding
   YBR180W_folding => YBR180W_misfolding  (peroxisome)

4845. YBR180W Misfolding
   YBR180W_misfolding => YBR180W_subunit  (peroxisome)

4846. YBR183W ERAD misfold sec Kar2p complex
   8 H2O + 8 ATP + YBR183W => 8 H+ + 8 phosphate + 8 ADP + YBR183W_misf  (endoplasmic reticulum)

4847. YBR183W_ERAD2B
   YBR183W_misf => YBR183W_misf_G1  (endoplasmic reticulum)

4848. YBR183W_ER no real function3
   YBR183W_misf_G1 => YBR183W_misf_G2  (endoplasmic reticulum)

4849. YBR183W_ER no real function4
   YBR183W_misf_G2 => YBR183W_misf_G3  (endoplasmic reticulum)

4850. YBR183W_GPImisfoldII
   YBR183W_misf_G3 => YBR183W_misf_G4  (endoplasmic reticulum)

4851. YBR183W sec Cue1p Ubc6p Ubc7p Hrd1p Hrd3p Der1p complex
   YBR183W_misf_G4 => YBR183W_misf_G5  (endoplasmic reticulum)

4852. YBR183W_ERADM2_sec_Cue1p_Ubc6p_Ubc7p_Doa10p_complex
   YBR183W_misf_G4 => YBR183W_misf_G5  (endoplasmic reticulum)

4853. YBR183W_cycle_accumulation
   YBR183W_misf => YBR183W_misf2  (endoplasmic reticulum)

4854. YBR183W cycle accumulation sec acc kar2p complex
   80 H2O + 80 ATP + YBR183W_misf2 => 80 H+ + 80 phosphate + 80 ADP + YBR183W_misfolding_acc  (endoplasmic reticulum)

4855. YBR183W ERAD sec Dsk2p Rad23p Uba1p complex
   YBR183W_misf_G6 => YBR183W_misfolding  (cytoplasm)

4856. YBR183W_degradation_misfolding_c
   YBR183W_misfolding => YBR183W_subunit  (cytoplasm)

4857. r_YBR183W_subunit_degradation
   410 H2O + 410 ATP + YBR183W_subunit => 410 H+ + 410 phosphate + 17 L-glutamate + 7 L-methionine + 16 L-alanine + 6 L-glutamine + 410 ADP + 7 L-aspartate + 21 L-glycine + 11 L-arginine + 11 L-asparagine + 22 L-serine + 5 L-cysteine + 9 L-histidine + 28 L-isoleucine + 12 L-proline + 16 L-threonine + 13 L-tryptophan + 20 L-tyrosine + 38 L-leucine + 16 L-lysine + 15 L-phenylalanine + 27 L-valine  (cytoplasm)

4858. YBR183W_COPII_TransM_ERGL1B_sec_Sec12p_Sar1p_Sec23p_Sec24p_Bet1p_Bos1p_complex Pre budding complex forming for soluble proteins
   H2O + GTP + YBR183W => H+ + phosphate + GDP + YBR183W_COP_coated  (endoplasmic reticulum)

4859. YBR183W Mature
   YBR183W => YBR183W_mature  (Golgi)

4860. YBR192W folding into m
   YBR192W_peptide => YBR192W_folding  (mitochondrion)

4861. YBR192W Misfolding
   YBR192W_folding => YBR192W_misfolding  (mitochondrion)

4862. YBR192W Misfolding
   YBR192W_misfolding => YBR192W_subunit  (mitochondrion)

4863. YBR199W ERAD misfold sec Kar2p complex
   12 H2O + 12 ATP + YBR199W => 12 H+ + 12 phosphate + 12 ADP + YBR199W_misf  (endoplasmic reticulum)

4864. YBR199W_ERAD2B
   YBR199W_misf => YBR199W_misf_G1  (endoplasmic reticulum)

4865. YBR199W_ER no real function3
   YBR199W_misf_G1 => YBR199W_misf_G2  (endoplasmic reticulum)

4866. YBR199W_ER no real function4
   YBR199W_misf_G2 => YBR199W_misf_G3  (endoplasmic reticulum)

4867. YBR199W_GPImisfoldII
   YBR199W_misf_G3 => YBR199W_misf_G4  (endoplasmic reticulum)

4868. YBR199W_Survaliancecplx formation of misfoled protein_Yos9p_Hrd3p_Hrd1p_Usa1p_Der1p
   YBR199W_misf_G4 => YBR199W_misf_G5  (endoplasmic reticulum)

4869. YBR199W_cycle_accumulation
   YBR199W_misf => YBR199W_misf2  (endoplasmic reticulum)

4870. YBR199W cycle accumulation sec acc kar2p complex
   120 H2O + 120 ATP + YBR199W_misf2 => 120 H+ + 120 phosphate + 120 ADP + YBR199W_misfolding_acc  (endoplasmic reticulum)

4871. YBR199W ERAD sec Dsk2p Rad23p Uba1p complex
   YBR199W_misf_G6 => YBR199W_misfolding  (cytoplasm)

4872. YBR199W_degradation_misfolding_c
   YBR199W_misfolding => YBR199W_subunit  (cytoplasm)

4873. r_YBR199W_subunit_degradation
   575 H2O + 575 ATP + YBR199W_subunit => 575 H+ + 575 phosphate + 41 L-glutamate + 11 L-methionine + 19 L-alanine + 15 L-glutamine + 575 ADP + 36 L-aspartate + 17 L-glycine + 15 L-arginine + 31 L-asparagine + 31 L-serine + 8 L-cysteine + 11 L-histidine + 19 L-isoleucine + 21 L-proline + 21 L-threonine + 9 L-tryptophan + 32 L-tyrosine + 36 L-leucine + 27 L-lysine + 23 L-phenylalanine + 21 L-valine  (cytoplasm)

4874. YBR199W_COPII_TransM_ERGL1B_sec_Sec12p_Sar1p_Sec23p_Sec24p_Bet1p_Bos1p_complex Pre budding complex forming for soluble proteins
   H2O + GTP + YBR199W => H+ + phosphate + GDP + YBR199W_COP_coated  (endoplasmic reticulum)

4875. YBR199W Mature
   YBR199W => YBR199W_mature  (Golgi)

4876. YBR204C folding into lp
   YBR204C_peptide => YBR204C_folding  (lipid particle)

4877. YBR204C Misfolding
   YBR204C_folding => YBR204C_misfolding  (lipid particle)

4878. YBR204C Misfolding
   YBR204C_misfolding => YBR204C_subunit  (lipid particle)

4879. YBR221C folding into m
   YBR221C_peptide => YBR221C_folding  (mitochondrion)

4880. YBR221C Misfolding
   YBR221C_folding => YBR221C_misfolding  (mitochondrion)

4881. YBR221C Misfolding
   YBR221C_misfolding => YBR221C_subunit  (mitochondrion)